Carbon fixation pathways in prokaryotes in Lawsonia intracellularis (strain PHE/MN1-00)
Subsystem of Path2Models BMID000000141400, a genome-scale metabolic model of Lawsonia intracellularis (strain PHE/MN1-00). It holds 14 reactions and 22 genes.
The model assigns no subsystems; reactions are grouped by the KEGG pathway of their KEGG reaction, so a group may be only a fragment of its pathway. Arrows are two-way because the pipeline did not curate directions.

- 2 H(+) + CO(2) + 2 reduced ferredoxin + succinyl-CoA(5-) ⇌ CoA + 2 oxidized ferredoxin + 2-oxoglutarate in the intracellular. 2-oxoglutarate:ferredoxin oxidoreductase (decarboxylating) (EC 1.2.7.3), encoded by LI0790 or LI0791 or LI0792.
- H(+) + CO(2) + reduced ferredoxin + acetyl-CoA(4-) ⇌ CoA + oxidized ferredoxin + pyruvate in the intracellular. pyruvate:ferredoxin 2-oxidoreductase (CoA-acetylating) (EC 1.2.7.-, 1.2.7.1), encoded by LI0278.
- H2O + pyruvate + ATP ⇌ 2 H(+) + AMP + phosphoenolpyruvate + phosphate in the intracellular. ATP:pyruvate,water phosphotransferase (EC 2.7.9.2), encoded by LI0025 or LI1095 or MetaCyc_GH6E_26_MONOMER.
- pyruvate + ATP + phosphate ⇌ H(+) + diphosphate(3-) + AMP + phosphoenolpyruvate in the intracellular. ATP:pyruvate,phosphate phosphotransferase (EC 2.7.9.1), encoded by MetaCyc_GH6E_26_MONOMER.
- H2O + fumarate(2-) ⇌ (S)-malate in the intracellular. (S)-malate hydro-lyase (fumarate-forming) (EC 4.2.1.2), encoded by LI0293 or LI0294 or MetaCyc_GH6E_303_MONOMER or MetaCyc_GH6E_304_MONOMER.
- H(+) + NADH(2-) + oxaloacetate ⇌ NAD(+) + (S)-malate in the intracellular. (S)-malate:NAD+ oxidoreductase (EC 1.1.1.299, 1.1.1.37, 1.1.1.38), no gene assigned.
- H(+) + NADH(2-) + (6R)-5,10-methylenetetrahydrofolate ⇌ 5-methyltetrahydrofolate(2-) + NAD(+) in the intracellular. 5-methyltetrahydrofolate:NAD+ oxidoreductase (EC 1.5.1.20), no gene assigned.
- CoA + acetyl phosphate(2-) ⇌ acetyl-CoA(4-) + phosphate in the intracellular. acetyl-CoA:phosphate acetyltransferase (EC 2.3.1.8), encoded by LI0279 or MetaCyc_GH6E_288_MONOMER.
- H(+) + malonyl-CoA(5-) + ADP + phosphate ⇌ acetyl-CoA(4-) + ATP + bicarbonate in the intracellular. Acetyl-CoA:carbon-dioxide ligase (ADP-forming) (EC 6.4.1.2), encoded by LI0489.
- acetyl phosphate(2-) + ADP ⇌ acetate + ATP in the intracellular. ATP:acetate phosphotransferase (EC 2.7.2.1, 2.7.2.15), encoded by LI0280 or MetaCyc_GH6E_289_MONOMER.
- (6R)-5,10-methylenetetrahydrofolate + NADP(+) ⇌ (6R)-5,10-methenyltetrahydrofolate + NADPH in the intracellular. 5,10-methylenetetrahydrofolate:NADP+ oxidoreductase (EC 1.5.1.5), encoded by LI0875 or MetaCyc_GH6E_907_MONOMER.
- H2O + (6R)-5,10-methenyltetrahydrofolate ⇌ H(+) + 10-formyltetrahydrofolate(2-) in the intracellular. 5,10-Methenyltetrahydrofolate 5-hydrolase (decyclizing) (EC 3.5.4.9, 6.3.4.3), encoded by LI0875 or MetaCyc_GH6E_907_MONOMER.
- ATP + formate + (6S)-5,6,7,8-tetrahydrofolate ⇌ 10-formyltetrahydrofolate(2-) + ADP + phosphate in the intracellular. Formate:tetrahydrofolate ligase (ADP-forming) (EC 3.5.4.9, 6.3.4.3), encoded by LI0874 or LI0118 or LI0200 or MetaCyc_GH6E_906_MONOMER.
- H2O + cis-aconitate(3-) ⇌ citrate in the intracellular. citrate hydro-lyase (cis-aconitate-forming) (EC 4.2.1.3, 4.2.1.4), no gene assigned.